AGORA2 Escherichia coli DEC3E: Transport, periplasmatic (part 5 of 6)
Organism: Escherichia coli DEC3E
1140 reactions.

- 3-(n-Morpholino)Propanesulfonic Acid [extracellular space] ⇌ 3-(n-Morpholino)Propanesulfonic Acid [periplasm]. 3-(n-Morpholino)Propanesulfonic Acid diffusion extracellular to periplasm, no gene assigned.
- ATP [cytosol] + H2O [cytosol] + 3-(n-Morpholino)Propanesulfonic Acid [periplasm] → ADP [cytosol] + H+ [cytosol] + 3-(n-Morpholino)Propanesulfonic Acid [cytosol] + phosphate [cytosol]. MOPS transport via ABC system, periplasmatic, no gene assigned.
- Menaquinone 7 [cytosol] → Menaquinone 7 [periplasm]. Menaquinone 7 secretion, periplasmatic, no gene assigned.
- Menaquinone 7 [extracellular space] ⇌ Menaquinone 7 [periplasm]. Menaquinone 7 diffusion extracellular to periplasm, no gene assigned.
- Morphine 3-Glucuronide [extracellular space] ⇌ Morphine 3-Glucuronide [periplasm]. Morphine 3-Glucuronide diffusion extracellular to periplasm, no gene assigned.
- H+ [periplasm] + Morphine 3-Glucuronide [periplasm] → H+ [cytosol] + Morphine 3-Glucuronide [cytosol]. Glucuronate transport in via proton symport Morphine 3-Glucuronide, periplasmatic, no gene assigned.
- Morphine 6-Glucuronide [extracellular space] ⇌ Morphine 6-Glucuronide [periplasm]. Morphine 6-Glucuronide diffusion extracellular to periplasm, no gene assigned.
- H+ [periplasm] + Morphine 6-Glucuronide [periplasm] → H+ [cytosol] + Morphine 6-Glucuronide [cytosol]. Glucuronate transport in via proton symport Morphine 6-Glucuronide, periplasmatic, no gene assigned.
- Morphine [cytosol] → Morphine [periplasm]. beta-glucuronidase reaction product export Morphine, periplasmatic, no gene assigned.
- Morphine [extracellular space] ⇌ Morphine [periplasm]. Morphine diffusion extracellular to periplasm, no gene assigned.
- methanesulfonate [extracellular space] ⇌ methanesulfonate [periplasm]. methanesulfonate diffusion extracellular to periplasm, no gene assigned.
- ATP [cytosol] + H2O [cytosol] + methanesulfonate [periplasm] → ADP [cytosol] + H+ [cytosol] + methanesulfonate [cytosol] + phosphate [cytosol]. methanesulfonate transport via ABC system (periplasm), periplasmatic, no gene assigned.
- 5-Methyltetrahydrofolate [cytosol] → 5-Methyltetrahydrofolate [periplasm]. Transport of Thf, Extracellular , periplasmatic, no gene assigned.
- Metronidazole Beta-D-Glucuronide [extracellular space] ⇌ Metronidazole Beta-D-Glucuronide [periplasm]. Metronidazole Beta-D-Glucuronide diffusion extracellular to periplasm, no gene assigned.
- H+ [periplasm] + Metronidazole Beta-D-Glucuronide [periplasm] → H+ [cytosol] + Metronidazole Beta-D-Glucuronide [cytosol]. Glucuronate transport in via proton symport Metronidazole Beta-D-Glucuronide, periplasmatic, no gene assigned.
- Metronidazole [cytosol] → Metronidazole [periplasm]. beta-glucuronidase reaction product export Metronidazole, periplasmatic, no gene assigned.
- Metronidazole [extracellular space] ⇌ Metronidazole [periplasm]. Metronidazole diffusion extracellular to periplasm, no gene assigned.
- Sodium [extracellular space] ⇌ Sodium [periplasm]. Sodium diffusion extracellular to periplasm, no gene assigned.
- H+ [cytosol] + Nicotinate [cytosol] ⇌ H+ [periplasm] + Nicotinate [periplasm]. Nicotinic acid transport by proton symport reversible, periplasmatic, no gene assigned.
- Nicotinate [extracellular space] ⇌ Nicotinate [periplasm]. Nicotinate diffusion extracellular to periplasm, no gene assigned.
- H+ [periplasm] + Sodium [cytosol] ⇌ H+ [cytosol] + Sodium [periplasm]. Sodium Proton Antiporter (H:Na Is 1:1), periplasmatic, no gene assigned.
- H+ [cytosol] + Nicotinamide [cytosol] ⇌ H+ [periplasm] + Nicotinamide [periplasm]. Nicotinamide transport by proton symport reversible, periplasmatic, no gene assigned.
- Nicotinamide [extracellular space] ⇌ Nicotinamide [periplasm]. Nicotinamide diffusion extracellular to periplasm, no gene assigned.
- Nitrosochloramphenicol [extracellular space] ⇌ Nitrosochloramphenicol [periplasm]. Nitrosochloramphenicol diffusion extracellular to periplasm, no gene assigned.
- Ammonium [periplasm] ⇌ Ammonium [cytosol]. Transport of Ammonium ion, periplasmatic, no gene assigned.
- Ammonium [extracellular space] ⇌ Ammonium [periplasm]. Ammonium diffusion extracellular to periplasm, no gene assigned.
- NMN [extracellular space] ⇌ NMN [periplasm]. NMN diffusion extracellular to periplasm, no gene assigned.
- NMN [periplasm] → NMN [cytosol]. NMN permease, periplasmatic, no gene assigned.
- Nitrite [extracellular space] ⇌ Nitrite [periplasm]. Nitrite diffusion extracellular to periplasm, no gene assigned.
- H+ [periplasm] + Nitrite [periplasm] → H+ [cytosol] + Nitrite [cytosol]. nitrite transport in via proton symport, irreversible, periplasmatic, no gene assigned.
- Nitrite [cytosol] + Nitrate [periplasm] → Nitrite [periplasm] + Nitrate [cytosol]. nitrate transport in via nitrite antiport, periplasmatic, no gene assigned.
- Nitrate [extracellular space] ⇌ Nitrate [periplasm]. Nitrate diffusion extracellular to periplasm, no gene assigned.
- ATP [cytosol] + H2O [cytosol] + Nitrate [periplasm] → ADP [cytosol] + H+ [cytosol] + Nitrate [cytosol] + phosphate [cytosol]. nitrate transport via ABC system, periplasmatic (EC 3.6.3.26), no gene assigned.
- H+ [periplasm] + Nitrate [periplasm] → H+ [cytosol] + Nitrate [cytosol]. nitrate transport in via proton symport, periplasmatic, no gene assigned.
- Nisoldipine (M5) Glucuronide [extracellular space] ⇌ Nisoldipine (M5) Glucuronide [periplasm]. Nisoldipine (M5) Glucuronide diffusion extracellular to periplasm, no gene assigned.
- H+ [periplasm] + Nisoldipine (M5) Glucuronide [periplasm] → H+ [cytosol] + Nisoldipine (M5) Glucuronide [cytosol]. Glucuronate transport in via proton symport Nisoldipine (M5) Glucuronide, periplasmatic, no gene assigned.
- Nisoldipine (M5) [cytosol] → Nisoldipine (M5) [periplasm]. beta-glucuronidase reaction product export Nisoldipine (M5), periplasmatic, no gene assigned.
- Nisoldipine (M5) [extracellular space] ⇌ Nisoldipine (M5) [periplasm]. Nisoldipine (M5) diffusion extracellular to periplasm, no gene assigned.
- Norverapamil Glucuronide [extracellular space] ⇌ Norverapamil Glucuronide [periplasm]. Norverapamil Glucuronide diffusion extracellular to periplasm, no gene assigned.
- H+ [periplasm] + Norverapamil Glucuronide [periplasm] → H+ [cytosol] + Norverapamil Glucuronide [cytosol]. Glucuronate transport in via proton symport Norverapamil Glucuronide, periplasmatic, no gene assigned.
- Norverapamil [extracellular space] ⇌ Norverapamil [periplasm]. Norverapamil diffusion extracellular to periplasm, no gene assigned.
- Nitrazepam, Benzalin, Neozepam [extracellular space] ⇌ Nitrazepam, Benzalin, Neozepam [periplasm]. Nitrazepam, Benzalin, Neozepam diffusion extracellular to periplasm, no gene assigned.
- N-Hydroxylated Phenacetin Glucuronide [extracellular space] ⇌ N-Hydroxylated Phenacetin Glucuronide [periplasm]. N-Hydroxylated Phenacetin Glucuronide diffusion extracellular to periplasm, no gene assigned.
- N-Hydroxylated Phenacetin Glucuronide [periplasm] + H+ [periplasm] → N-Hydroxylated Phenacetin Glucuronide [cytosol] + H+ [cytosol]. Glucuronate transport in via proton symport N-Hydroxylated Phenacetin Glucuronide, periplasmatic, no gene assigned.
- N-Hydroxylated Phenacetin [cytosol] → N-Hydroxylated Phenacetin [periplasm]. beta-glucuronidase reaction product export N-Hydroxylated Phenacetin, periplasmatic, no gene assigned.
- N-Hydroxylated Phenacetin [extracellular space] ⇌ N-Hydroxylated Phenacetin [periplasm]. N-Hydroxylated Phenacetin diffusion extracellular to periplasm, no gene assigned.
- O2 [periplasm] → O2 [cytosol]. O2 transport in via diffusion, periplasmatic, no gene assigned.
- O2 [extracellular space] ⇌ O2 [periplasm]. O2 diffusion extracellular to periplasm, no gene assigned.
- octadecanoate (n-C18:0) [extracellular space] ⇌ octadecanoate (n-C18:0) [periplasm]. octadecanoate (n-C18:0) diffusion extracellular to periplasm, no gene assigned.
- H+ [periplasm] + octadecanoate (n-C18:0) [periplasm] → H+ [cytosol] + octadecanoate (n-C18:0) [cytosol]. Octadecanoate transport via proton symport, periplasmatic, no gene assigned.
- O-Desmethylepigalantamine Glucuronide [extracellular space] ⇌ O-Desmethylepigalantamine Glucuronide [periplasm]. O-Desmethylepigalantamine Glucuronide diffusion extracellular to periplasm, no gene assigned.
- H+ [periplasm] + O-Desmethylepigalantamine Glucuronide [periplasm] → H+ [cytosol] + O-Desmethylepigalantamine Glucuronide [cytosol]. Glucuronate transport in via proton symport O-Desmethylepigalantamine Glucuronide, periplasmatic, no gene assigned.
- O-Desmethylepigalantamine [cytosol] → O-Desmethylepigalantamine [periplasm]. beta-glucuronidase reaction product export O-Desmethylepigalantamine, periplasmatic, no gene assigned.
- O-Desmethylepigalantamine [extracellular space] ⇌ O-Desmethylepigalantamine [periplasm]. O-Desmethylepigalantamine diffusion extracellular to periplasm, no gene assigned.
- O-Desmethylgalantamine Glucuronide [extracellular space] ⇌ O-Desmethylgalantamine Glucuronide [periplasm]. O-Desmethylgalantamine Glucuronide diffusion extracellular to periplasm, no gene assigned.
- H+ [periplasm] + O-Desmethylgalantamine Glucuronide [periplasm] → H+ [cytosol] + O-Desmethylgalantamine Glucuronide [cytosol]. Glucuronate transport in via proton symport O-Desmethylgalantamine Glucuronide, periplasmatic, no gene assigned.
- O-Desmethylgalantamine [cytosol] → O-Desmethylgalantamine [periplasm]. beta-glucuronidase reaction product export O-Desmethylgalantamine, periplasmatic, no gene assigned.
- O-Desmethylgalantamine [extracellular space] ⇌ O-Desmethylgalantamine [periplasm]. O-Desmethylgalantamine diffusion extracellular to periplasm, no gene assigned.
- Etravarine Monohydroxylated Glucuronide (M7) [extracellular space] ⇌ Etravarine Monohydroxylated Glucuronide (M7) [periplasm]. Etravarine Monohydroxylated Glucuronide (M7) diffusion extracellular to periplasm, no gene assigned.
- H+ [periplasm] + Etravarine Monohydroxylated Glucuronide (M7) [periplasm] → H+ [cytosol] + Etravarine Monohydroxylated Glucuronide (M7) [cytosol]. Glucuronate transport in via proton symport Etravarine Monohydroxylated Glucuronide (M7), periplasmatic, no gene assigned.
- Etravarine Monohydroxylated (M1, M2, M3) [cytosol] → Etravarine Monohydroxylated (M1, M2, M3) [periplasm]. beta-glucuronidase reaction product export Etravarine Monohydroxylated (M1  M2  M3), periplasmatic, no gene assigned.
- Etravarine Monohydroxylated (M1, M2, M3) [extracellular space] ⇌ Etravarine Monohydroxylated (M1, M2, M3) [periplasm]. Etravarine Monohydroxylated (M1, M2, M3) diffusion extracellular to periplasm, no gene assigned.
- Phenobarbital O-Glucuronide [extracellular space] ⇌ Phenobarbital O-Glucuronide [periplasm]. Phenobarbital O-Glucuronide diffusion extracellular to periplasm, no gene assigned.
- H+ [periplasm] + Phenobarbital O-Glucuronide [periplasm] → H+ [cytosol] + Phenobarbital O-Glucuronide [cytosol]. Glucuronate transport in via proton symport Phenobarbital O-Glucuronide, periplasmatic, no gene assigned.
- P-Hydroxyphenobarbital [cytosol] → P-Hydroxyphenobarbital [periplasm]. beta-glucuronidase reaction product export P-Hydroxyphenobarbital, periplasmatic, no gene assigned.
- P-Hydroxyphenobarbital [extracellular space] ⇌ P-Hydroxyphenobarbital [periplasm]. P-Hydroxyphenobarbital diffusion extracellular to periplasm, no gene assigned.
- oxalate(2-) [cytosol] → oxalate(2-) [periplasm]. Oxalate secretion by diffusion, periplasmatic, no gene assigned.
- oxalate(2-) [extracellular space] ⇌ oxalate(2-) [periplasm]. oxalate(2-) diffusion extracellular to periplasm, no gene assigned.
- phenylacetate [extracellular space] ⇌ phenylacetate [periplasm]. phenylacetate diffusion extracellular to periplasm, no gene assigned.
- H+ [periplasm] + phenylacetate [periplasm] ⇌ H+ [cytosol] + phenylacetate [cytosol]. phenylacetate transport in via proton symporter, periplasmatic, no gene assigned.
- Lead [extracellular space] ⇌ Lead [periplasm]. Lead diffusion extracellular to periplasm, no gene assigned.
- ATP [cytosol] + H2O [cytosol] + Lead [cytosol] → ADP [cytosol] + H+ [cytosol] + Lead [periplasm] + phosphate [cytosol]. Lead (Pb+2) ABC transporter, periplasmatic, no gene assigned.
- p-Cresol [extracellular space] ⇌ p-Cresol [periplasm]. p-Cresol diffusion extracellular to periplasm, no gene assigned.
- H+ [periplasm] + p-Cresol [periplasm] ⇌ H+ [cytosol] + p-Cresol [cytosol]. p-cresol transport via proton symport, periplasmatic, no gene assigned.
- Protoheme [extracellular space] ⇌ Protoheme [periplasm]. Protoheme diffusion extracellular to periplasm, no gene assigned.
- ATP [cytosol] + H2O [cytosol] + Protoheme [periplasm] → ADP [cytosol] + H+ [cytosol] + Protoheme [cytosol] + phosphate [cytosol]. Heme transport via ABC system, periplasmatic, no gene assigned.
- L-phenylalanine [extracellular space] ⇌ L-phenylalanine [periplasm]. L-phenylalanine diffusion extracellular to periplasm, no gene assigned.
- H+ [periplasm] + L-phenylalanine [periplasm] → H+ [cytosol] + L-phenylalanine [cytosol]. L-phenylalanine transport via proton symport, periplasmatic, no gene assigned.
- L-phenylalanine [periplasm] ⇌ L-phenylalanine [cytosol]. Transport of L-Phenylalanine  via Diffusion, periplasmatic, no gene assigned.
- 3-(3-Hydroxyphenyl)Propionate Glucuronide [extracellular space] ⇌ 3-(3-Hydroxyphenyl)Propionate Glucuronide [periplasm]. 3-(3-Hydroxyphenyl)Propionate Glucuronide diffusion extracellular to periplasm, no gene assigned.
- H+ [periplasm] + 3-(3-Hydroxyphenyl)Propionate Glucuronide [periplasm] → H+ [cytosol] + 3-(3-Hydroxyphenyl)Propionate Glucuronide [cytosol]. Glucuronate transport in via proton symport 3-(3-Hydroxyphenyl)Propionate Glucuronide, periplasmatic, no gene assigned.
- p-hydroxyphenylpropionic acid [cytosol] → p-hydroxyphenylpropionic acid [periplasm]. beta-glucuronidase reaction product export 3-(3-hydroxyphenyl)propionate, periplasmatic, no gene assigned.
- p-hydroxyphenylpropionic acid [extracellular space] ⇌ p-hydroxyphenylpropionic acid [periplasm]. p-hydroxyphenylpropionic acid diffusion extracellular to periplasm, no gene assigned.
- Phenacetin Glucuronide [extracellular space] ⇌ Phenacetin Glucuronide [periplasm]. Phenacetin Glucuronide diffusion extracellular to periplasm, no gene assigned.
- H+ [periplasm] + Phenacetin Glucuronide [periplasm] → H+ [cytosol] + Phenacetin Glucuronide [cytosol]. Glucuronate transport in via proton symport Phenacetin Glucuronide, periplasmatic, no gene assigned.
- Pimelate [extracellular space] ⇌ Pimelate [periplasm]. Pimelate diffusion extracellular to periplasm, no gene assigned.
- Pimelate [periplasm] ⇌ Pimelate [cytosol]. pimelate transport via diffusion, reversible, periplasmatic, no gene assigned.
- ATP [cytosol] + H2O [cytosol] + phosphate [periplasm] → ADP [cytosol] + H+ [cytosol] + 2 phosphate [cytosol]. phosphate transport via ABC system, periplasmatic, no gene assigned.
- H+ [periplasm] + phosphate [periplasm] → H+ [cytosol] + phosphate [cytosol]. PIt6b irreversible, periplasmatic, no gene assigned.
- 3 Sodium [periplasm] + phosphate [periplasm] → 3 Sodium [cytosol] + phosphate [cytosol]. PIt7ir, periplasmatic, no gene assigned.
- phosphate [extracellular space] ⇌ phosphate [periplasm]. hydrogenphosphate diffusion extracellular to periplasm, no gene assigned.
- (R)-Pantothenate [extracellular space] ⇌ (R)-Pantothenate [periplasm]. (R)-Pantothenate diffusion extracellular to periplasm, no gene assigned.
- Sodium [periplasm] + (R)-Pantothenate [periplasm] → Sodium [cytosol] + (R)-Pantothenate [cytosol]. Pantothenate sodium symporter, periplasmatic, no gene assigned.
- H+ [cytosol] + Propionate [cytosol] ⇌ H+ [periplasm] + Propionate [periplasm]. Propionate transport via proton symport reversible, periplasmatic, no gene assigned.
- Propionate [extracellular space] ⇌ Propionate [periplasm]. propionate diffusion extracellular to periplasm, no gene assigned.
- Diphosphate [cytosol] → Diphosphate [periplasm]. Diphosphate exporter, periplasmatic, no gene assigned.
- Diphosphate [extracellular space] ⇌ Diphosphate [periplasm]. Diphosphate diffusion extracellular to periplasm, no gene assigned.
- Phenylpropanoate [extracellular space] ⇌ Phenylpropanoate [periplasm]. Phenylpropanoate diffusion extracellular to periplasm, no gene assigned.
- H+ [periplasm] + Phenylpropanoate [periplasm] ⇌ H+ [cytosol] + Phenylpropanoate [cytosol]. 3-phenylpropionate transport via proton symport, reversible, periplasmatic, no gene assigned.
- Probenecid Acyl Beta-D-Glucuronide [extracellular space] ⇌ Probenecid Acyl Beta-D-Glucuronide [periplasm]. Probenecid Acyl Beta-D-Glucuronide diffusion extracellular to periplasm, no gene assigned.
- H+ [periplasm] + Probenecid Acyl Beta-D-Glucuronide [periplasm] → H+ [cytosol] + Probenecid Acyl Beta-D-Glucuronide [cytosol]. Glucuronate transport in via proton symport Probenecid Acyl Beta-D-Glucuronide, periplasmatic, no gene assigned.
- Probenecid [cytosol] → Probenecid [periplasm]. beta-glucuronidase reaction product export Probenecid, periplasmatic, no gene assigned.
- Probenecid [extracellular space] ⇌ Probenecid [periplasm]. Probenecid diffusion extracellular to periplasm, no gene assigned.
- Prontosil Glucuronide [extracellular space] ⇌ Prontosil Glucuronide [periplasm]. Prontosil Glucuronide diffusion extracellular to periplasm, no gene assigned.
- H+ [periplasm] + Prontosil Glucuronide [periplasm] → H+ [cytosol] + Prontosil Glucuronide [cytosol]. Glucuronate transport in via proton symport Prontosil Glucuronide, periplasmatic, no gene assigned.
- Prontosil [cytosol] → Prontosil [periplasm]. beta-glucuronidase reaction product export Prontosil, periplasmatic, no gene assigned.
- Prontosil [extracellular space] ⇌ Prontosil [periplasm]. Prontosil diffusion extracellular to periplasm, no gene assigned.
- Propranolol Glucuronide [extracellular space] ⇌ Propranolol Glucuronide [periplasm]. Propranolol Glucuronide diffusion extracellular to periplasm, no gene assigned.
- H+ [periplasm] + Propranolol Glucuronide [periplasm] → H+ [cytosol] + Propranolol Glucuronide [cytosol]. Glucuronate transport in via proton symport Propranolol Glucuronide, periplasmatic, no gene assigned.
- Propranolol [cytosol] → Propranolol [periplasm]. beta-glucuronidase reaction product export Propranolol, periplasmatic, no gene assigned.
- Propranolol [extracellular space] ⇌ Propranolol [periplasm]. Propranolol diffusion extracellular to periplasm, no gene assigned.
- L-proline [extracellular space] ⇌ L-proline [periplasm]. L-proline diffusion extracellular to periplasm, no gene assigned.
- L-proline [periplasm] ⇌ L-proline [cytosol]. Transport of Proline via Pat4, periplasmatic, no gene assigned.
- ATP [cytosol] + H2O [cytosol] + L-proline [periplasm] → ADP [cytosol] + H+ [cytosol] + phosphate [cytosol] + L-proline [cytosol]. L-proline transport via ABC system, periplasmatic, no gene assigned.
- H+ [periplasm] + L-proline [periplasm] → H+ [cytosol] + L-proline [cytosol]. L proline transport in via proton symport, periplasmatic, no gene assigned.
- Sodium [periplasm] + L-proline [periplasm] → Sodium [cytosol] + L-proline [cytosol]. Na+/Proline-L Symporter, periplasmatic, no gene assigned.
- Paroxetine Mii Glucuronide [extracellular space] ⇌ Paroxetine Mii Glucuronide [periplasm]. Paroxetine Mii Glucuronide diffusion extracellular to periplasm, no gene assigned.
- H+ [periplasm] + Paroxetine Mii Glucuronide [periplasm] → H+ [cytosol] + Paroxetine Mii Glucuronide [cytosol]. Glucuronate transport in via proton symport Paroxetine Mii Glucuronide, periplasmatic, no gene assigned.
- Paroxetine Mii [cytosol] → Paroxetine Mii [periplasm]. beta-glucuronidase reaction product export Paroxetine Mii, periplasmatic, no gene assigned.
- Paroxetine Mii [extracellular space] ⇌ Paroxetine Mii [periplasm]. Paroxetine Mii diffusion extracellular to periplasm, no gene assigned.
- Paroxetine Mi Glucuronide [extracellular space] ⇌ Paroxetine Mi Glucuronide [periplasm]. Paroxetine Mi Glucuronide diffusion extracellular to periplasm, no gene assigned.
- H+ [periplasm] + Paroxetine Mi Glucuronide [periplasm] → H+ [cytosol] + Paroxetine Mi Glucuronide [cytosol]. Glucuronate transport in via proton symport Paroxetine Mi Glucuronide, periplasmatic, no gene assigned.
- Paroxetine Mi [cytosol] → Paroxetine Mi [periplasm]. beta-glucuronidase reaction product export Paroxetine Mi, periplasmatic, no gene assigned.
- Paroxetine Mi [extracellular space] ⇌ Paroxetine Mi [periplasm]. Paroxetine Mi diffusion extracellular to periplasm, no gene assigned.
- pitavastatin-glucuronide [extracellular space] ⇌ pitavastatin-glucuronide [periplasm]. pitavastatin-glucuronide diffusion extracellular to periplasm, no gene assigned.
- H+ [periplasm] + pitavastatin-glucuronide [periplasm] → H+ [cytosol] + pitavastatin-glucuronide [cytosol]. Glucuronate transport in via proton symport pitavastatin-glucuronide, periplasmatic, no gene assigned.
- pitavastatin [cytosol] → pitavastatin [periplasm]. beta-glucuronidase reaction product export pitavastatin, periplasmatic, no gene assigned.
- pitavastatin [extracellular space] ⇌ pitavastatin [periplasm]. pitavastatin diffusion extracellular to periplasm, no gene assigned.
- pravastatin glucuronide [extracellular space] ⇌ pravastatin glucuronide [periplasm]. pravastatin glucuronide diffusion extracellular to periplasm, no gene assigned.
- H+ [periplasm] + pravastatin glucuronide [periplasm] → H+ [cytosol] + pravastatin glucuronide [cytosol]. Glucuronate transport in via proton symport pravastatin glucuronide, periplasmatic, no gene assigned.
- pravastatin [cytosol] → pravastatin [periplasm]. beta-glucuronidase reaction product export pravastatin, periplasmatic, no gene assigned.
- pravastatin [extracellular space] ⇌ pravastatin [periplasm]. pravastatin diffusion extracellular to periplasm, no gene assigned.
- Pyridoxamine [extracellular space] ⇌ Pyridoxamine [periplasm]. Pyridoxamine diffusion extracellular to periplasm, no gene assigned.
- ATP [cytosol] + H2O [cytosol] + Pyridoxamine [periplasm] → ADP [cytosol] + H+ [cytosol] + phosphate [cytosol] + Pyridoxamine [cytosol]. Pyridoxamine transport via ECF transporter, periplasmatic, no gene assigned.
- Pyridoxine [extracellular space] ⇌ Pyridoxine [periplasm]. Pyridoxine diffusion extracellular to periplasm, no gene assigned.
- ATP [cytosol] + H2O [cytosol] + Pyridoxine [periplasm] → ADP [cytosol] + H+ [cytosol] + phosphate [cytosol] + Pyridoxine [cytosol]. Pyridoxine transport via ECF transporter, periplasmatic, no gene assigned.
- Pyridoxal [extracellular space] ⇌ Pyridoxal [periplasm]. Pyridoxal diffusion extracellular to periplasm, no gene assigned.
- ATP [cytosol] + H2O [cytosol] + Pyridoxal [periplasm] → ADP [cytosol] + H+ [cytosol] + phosphate [cytosol] + Pyridoxal [cytosol]. Pyridoxal transport via ECF transporter, periplasmatic, no gene assigned.
- Lactam N-Glucuronide Of R406 [extracellular space] ⇌ Lactam N-Glucuronide Of R406 [periplasm]. Lactam N-Glucuronide Of R406 diffusion extracellular to periplasm, no gene assigned.
- H+ [periplasm] + Lactam N-Glucuronide Of R406 [periplasm] → H+ [cytosol] + Lactam N-Glucuronide Of R406 [cytosol]. Glucuronate transport in via proton symport Lactam N-Glucuronide Of R406, periplasmatic, no gene assigned.
- R406 [cytosol] → R406 [periplasm]. beta-glucuronidase reaction product export R406, periplasmatic, no gene assigned.
- R406 [extracellular space] ⇌ R406 [periplasm]. R406 diffusion extracellular to periplasm, no gene assigned.
- Glucuronide R529 [extracellular space] ⇌ Glucuronide R529 [periplasm]. Glucuronide R529 diffusion extracellular to periplasm, no gene assigned.
- H+ [periplasm] + Glucuronide R529 [periplasm] → H+ [cytosol] + Glucuronide R529 [cytosol]. Glucuronate transport in via proton symport Glucuronide R529, periplasmatic, no gene assigned.
- R529 [cytosol] → R529 [periplasm]. beta-glucuronidase reaction product export R529, periplasmatic, no gene assigned.
- R529 [extracellular space] ⇌ R529 [periplasm]. R529 diffusion extracellular to periplasm, no gene assigned.
- R788 (Fostamatinib) [extracellular space] ⇌ R788 (Fostamatinib) [periplasm]. R788 (Fostamatinib) diffusion extracellular to periplasm, no gene assigned.
- regorafenib-N-ß-glucuronide [extracellular space] ⇌ regorafenib-N-ß-glucuronide [periplasm]. regorafenib-N-?î?Ö-glucuronide diffusion extracellular to periplasm, no gene assigned.
- H+ [periplasm] + regorafenib-N-ß-glucuronide [periplasm] → H+ [cytosol] + regorafenib-N-ß-glucuronide [cytosol]. Glucuronate transport in via proton symport regorafenib-glucuronide, periplasmatic, no gene assigned.
- Regorafenib [cytosol] → Regorafenib [periplasm]. beta-glucuronidase reaction product export regorafenib, periplasmatic, no gene assigned.
- Regorafenib [extracellular space] ⇌ Regorafenib [periplasm]. Regorafenib diffusion extracellular to periplasm, no gene assigned.
- Repaglinide Acyl-Beta-D-Glucuronide [extracellular space] ⇌ Repaglinide Acyl-Beta-D-Glucuronide [periplasm]. Repaglinide Acyl-Beta-D-Glucuronide diffusion extracellular to periplasm, no gene assigned.
- H+ [periplasm] + Repaglinide Acyl-Beta-D-Glucuronide [periplasm] → H+ [cytosol] + Repaglinide Acyl-Beta-D-Glucuronide [cytosol]. Glucuronate transport in via proton symport Repaglinide Acyl-Beta-D-Glucuronide, periplasmatic, no gene assigned.
- Repaglinide [cytosol] → Repaglinide [periplasm]. beta-glucuronidase reaction product export Repaglinide, periplasmatic, no gene assigned.
- Repaglinide [extracellular space] ⇌ Repaglinide [periplasm]. Repaglinide diffusion extracellular to periplasm, no gene assigned.
- Riboflavin [extracellular space] ⇌ Riboflavin [periplasm]. Riboflavin diffusion extracellular to periplasm, no gene assigned.
- H+ [periplasm] + Riboflavin [periplasm] ⇌ H+ [cytosol] + Riboflavin [cytosol]. riboflavin transport in via proton symport reversible, periplasmatic, no gene assigned.
- D-ribose [extracellular space] ⇌ D-ribose [periplasm]. D-ribose diffusion extracellular to periplasm, no gene assigned.
- ATP [cytosol] + H2O [cytosol] + D-ribose [periplasm] → ADP [cytosol] + H+ [cytosol] + phosphate [cytosol] + D-ribose [cytosol]. D-ribose transport via ABC system, periplasmatic (EC 3.6.3.17), no gene assigned.
- ATP [cytosol] + H2O [cytosol] + D-ribose [cytosol] → ADP [cytosol] + H+ [cytosol] + phosphate [cytosol] + D-ribose [periplasm]. D-ribose transport out via ABC system, periplasmatic, no gene assigned.
- SKF 104557 Carbamyl Glucuronide [extracellular space] ⇌ SKF 104557 Carbamyl Glucuronide [periplasm]. SKF 104557 Carbamyl Glucuronide diffusion extracellular to periplasm, no gene assigned.
- H+ [periplasm] + SKF 104557 Carbamyl Glucuronide [periplasm] → H+ [cytosol] + SKF 104557 Carbamyl Glucuronide [cytosol]. Glucuronate transport in via proton symport SKF 104557 Carbamyl Glucuronide, periplasmatic, no gene assigned.
- SKF 104557 (N-Despropyl Ropinirole) [cytosol] → SKF 104557 (N-Despropyl Ropinirole) [periplasm]. beta-glucuronidase reaction product export SKF 104557  (N-Despropyl Ropinirole), periplasmatic, no gene assigned.
- SKF 104557 (N-Despropyl Ropinirole) [extracellular space] ⇌ SKF 104557 (N-Despropyl Ropinirole) [periplasm]. SKF 104557  (N-Despropyl Ropinirole) diffusion extracellular to periplasm, no gene assigned.
- SKF 96990 Glucuronide [extracellular space] ⇌ SKF 96990 Glucuronide [periplasm]. SKF 96990 Glucuronide diffusion extracellular to periplasm, no gene assigned.
- H+ [periplasm] + SKF 96990 Glucuronide [periplasm] → H+ [cytosol] + SKF 96990 Glucuronide [cytosol]. Glucuronate transport in via proton symport SKF 96990 Glucuronide, periplasmatic, no gene assigned.
- SKF 96990 [cytosol] → SKF 96990 [periplasm]. beta-glucuronidase reaction product export SKF 96990, periplasmatic, no gene assigned.
- SKF 96990 [extracellular space] ⇌ SKF 96990 [periplasm]. SKF 96990 diffusion extracellular to periplasm, no gene assigned.
- SKF 89124 Glucuronide [extracellular space] ⇌ SKF 89124 Glucuronide [periplasm]. SKF 89124 Glucuronide diffusion extracellular to periplasm, no gene assigned.
- H+ [periplasm] + SKF 89124 Glucuronide [periplasm] → H+ [cytosol] + SKF 89124 Glucuronide [cytosol]. Glucuronate transport in via proton symport SKF 89124 Glucuronide, periplasmatic, no gene assigned.
- Hydroxy Ropinirole [cytosol] → Hydroxy Ropinirole [periplasm]. beta-glucuronidase reaction product export Hydroxy Ropinirole, periplasmatic, no gene assigned.
- Hydroxy Ropinirole [extracellular space] ⇌ Hydroxy Ropinirole [periplasm]. Hydroxy Ropinirole diffusion extracellular to periplasm, no gene assigned.
- rosuvastatin-glucuronide [extracellular space] ⇌ rosuvastatin-glucuronide [periplasm]. rosuvastatin-glucuronide diffusion extracellular to periplasm, no gene assigned.
- H+ [periplasm] + rosuvastatin-glucuronide [periplasm] → H+ [cytosol] + rosuvastatin-glucuronide [cytosol]. Glucuronate transport in via proton symport rosuvastatin-glucuronide, periplasmatic, no gene assigned.
- rosuvastatin [cytosol] → rosuvastatin [periplasm]. beta-glucuronidase reaction product export rosuvastatin, periplasmatic, no gene assigned.
- rosuvastatin [extracellular space] ⇌ rosuvastatin [periplasm]. rosuvastatin diffusion extracellular to periplasm, no gene assigned.
- R-6-Hydroxywarfarin Glucuronate [extracellular space] ⇌ R-6-Hydroxywarfarin Glucuronate [periplasm]. R-6-Hydroxywarfarin Glucuronate diffusion extracellular to periplasm, no gene assigned.
- R-6-Hydroxywarfarin Glucuronate [periplasm] + H+ [periplasm] → R-6-Hydroxywarfarin Glucuronate [cytosol] + H+ [cytosol]. Glucuronate transport in via proton symport R-6-Hydroxywarfarin Glucuronate, periplasmatic, no gene assigned.
- R-6-Hydroxywarfarin [cytosol] → R-6-Hydroxywarfarin [periplasm]. beta-glucuronidase reaction product export R-6-Hydroxywarfarin, periplasmatic, no gene assigned.
- R-6-Hydroxywarfarin [extracellular space] ⇌ R-6-Hydroxywarfarin [periplasm]. R-6-Hydroxywarfarin diffusion extracellular to periplasm, no gene assigned.
- R-7-Hydroxy Warfarin Glucuronate [extracellular space] ⇌ R-7-Hydroxy Warfarin Glucuronate [periplasm]. R-7-Hydroxy Warfarin Glucuronate diffusion extracellular to periplasm, no gene assigned.
- R-7-Hydroxy Warfarin Glucuronate [periplasm] + H+ [periplasm] → R-7-Hydroxy Warfarin Glucuronate [cytosol] + H+ [cytosol]. Glucuronate transport in via proton symport R-7-Hydroxy Warfarin Glucuronate, periplasmatic, no gene assigned.
- R-7-Hydroxywarfarin [cytosol] → R-7-Hydroxywarfarin [periplasm]. beta-glucuronidase reaction product export R-7-Hydroxywarfarin, periplasmatic, no gene assigned.
- R-7-Hydroxywarfarin [extracellular space] ⇌ R-7-Hydroxywarfarin [periplasm]. R-7-Hydroxywarfarin diffusion extracellular to periplasm, no gene assigned.
- R-8-Hydroxywarfarin Glucuronate [extracellular space] ⇌ R-8-Hydroxywarfarin Glucuronate [periplasm]. R-8-Hydroxywarfarin Glucuronate diffusion extracellular to periplasm, no gene assigned.
- R-8-Hydroxywarfarin Glucuronate [periplasm] + H+ [periplasm] → R-8-Hydroxywarfarin Glucuronate [cytosol] + H+ [cytosol]. Glucuronate transport in via proton symport R-8-Hydroxywarfarin Glucuronate, periplasmatic, no gene assigned.
- R-8-Hydroxywarfarin [cytosol] → R-8-Hydroxywarfarin [periplasm]. beta-glucuronidase reaction product export R-8-Hydroxywarfarin, periplasmatic, no gene assigned.
- R-8-Hydroxywarfarin [extracellular space] ⇌ R-8-Hydroxywarfarin [periplasm]. R-8-Hydroxywarfarin diffusion extracellular to periplasm, no gene assigned.
- Salicin [extracellular space] ⇌ Salicin [periplasm]. Salicin diffusion extracellular to periplasm, no gene assigned.
- Phosphoenolpyruvate [cytosol] + Salicin [periplasm] → Pyruvate [cytosol] + Salicin 6-phosphate [cytosol]. salicin transport via PEP:Pyr PTS, periplasmatic, no gene assigned.
- D-glucitol [extracellular space] ⇌ D-glucitol [periplasm]. D-glucitol diffusion extracellular to periplasm, no gene assigned.
- Phosphoenolpyruvate [cytosol] + D-glucitol [periplasm] → Pyruvate [cytosol] + D-Sorbitol 6-phosphate [cytosol]. D sorbitol transport via PEPPyr PTS, periplasmatic, no gene assigned.
- Sb-611855 (Intermediate Of M3) [cytosol] → Sb-611855 (Intermediate Of M3) [periplasm]. beta-glucuronidase reaction product export Sb-611855 (Intermediate Of M3), periplasmatic, no gene assigned.
- Sb-611855 (Intermediate Of M3) [extracellular space] ⇌ Sb-611855 (Intermediate Of M3) [periplasm]. Sb-611855 (Intermediate Of M3) diffusion extracellular to periplasm, no gene assigned.
- Sb_Y (Intermediate Of M4) [cytosol] → Sb_Y (Intermediate Of M4) [periplasm]. beta-glucuronidase reaction product export Sb_Y (Intermediate Of M4), periplasmatic, no gene assigned.
- Sb_Y (Intermediate Of M4) [extracellular space] ⇌ Sb_Y (Intermediate Of M4) [periplasm]. Sb_Y (Intermediate Of M4) diffusion extracellular to periplasm, no gene assigned.
- SCH 488128 [extracellular space] ⇌ SCH 488128 [periplasm]. SCH 488128 diffusion extracellular to periplasm, no gene assigned.
- H+ [periplasm] + SCH 488128 [periplasm] → H+ [cytosol] + SCH 488128 [cytosol]. Glucuronate transport in via proton symport SCH 488128, periplasmatic, no gene assigned.
- SCH 57871 Glucuronide [extracellular space] ⇌ SCH 57871 Glucuronide [periplasm]. SCH 57871 Glucuronide diffusion extracellular to periplasm, no gene assigned.